Pathway: Exopolysaccharide biosynthesis - Prochlorococcus marinus NATL1A
KEGG pathway pme00543
Organism: Prochlorococcus marinus NATL1A (Prokaryotes > Bacteria > Cyanobacteriota > Prochlorococcus)
The steps and any description are KEGG's general ones. This genome's genes are matched to them by orthology.
Class: Metabolism > Glycan biosynthesis and metabolism

## Genes
  cysE (NATL1_20921): Serine acetyltransferase [K00640; EC 2.3.1.30]
